AGORA2 Salmonella enterica subsp enterica serovar Agona str SH08SF124, a genome-scale metabolic model of Salmonella enterica subsp enterica serovar Agona str SH08SF124: subsystems with one or two reactions

Toluene degradation
1. (3S)-3-Hydroxyacyl-CoA:NAD+ oxidoreductase
   (Hydroxymethylphenyl)succinyl-CoA + NAD+ <-> Benzoylsuccinyl-CoA + H+ + NADH  (cytosol)
   Genes: F514_RS30410 or F514_RS27720
2. 4-Carboxymethyl-4-methylbut-2-en-1,4-olide methylmutase
   4-Methylmuconolactone <-> 3-Methylmuconolactone  (cytosol)
   Genes: WP_000098736.1

Carbon fixation pathways in prokaryotes
1. 3-Hydroxypropionyl-CoA hydro-lyase
   3-hydroxypropanoyl-CoA(4-) <-> H2O + acryloyl-CoA(4-)  (cytosol)
   Genes: (F514_RS30410 or F514_RS27720) or (F514_RS36050 or WP_001069128.1)

alpha-Linolenic acid metabolism
1. 8-[(1R,2R)-3-oxo-2-{(Z)-pent-2-enyl}cyclopentyl]octanoate:NADP+ 4-oxidoreductase
   8-[(1R,2R)-3-Oxo-2-{(Z)-pent-2-enyl}cyclopentyl]octanoate + NADP+ <-> 9(S),13(S)-12-Oxo-PDA + H+ + NADPH  (cytosol)
   Genes: WP_000814346.1

Glycine, serine and threonine metabolism
1. 2-Aminobut-2-enoate aminohydrolase (spontaneous)
   2-Aminobut-2-enoate + H2O <-> 2-Oxobutanoate + Ammonium  (cytosol)
   Genes: F514_RS36380

Phosphonate and phosphinate metabolism
1. 2 aminoethylphosphonate pyruvate transaminase, EC 2.6.1.37
   (2-Aminoethyl)phosphonate + Pyruvate -> L-alanine + Phosphonoacetaldehyde  (cytosol)
   Genes: F514_RS38305

Atrazine degradation
1. biuret amidohydrolase
   Biuret + H2O <-> Allophanate + Ammonium  (cytosol)
   Genes: F514_RS25860 or WP_000114987.1
2. Biuret amidohydrolase
   Biuret + H2O + H+ <-> CO2 + Ammonium + Urea  (cytosol)
   Genes: F514_RS25860 or WP_000114987.1

Transport, extracellular
1. Benzamide diffusion extracellular to periplasm
   Benzamide [extracellular space] <-> Benzamide [periplasm]

Benzoate degradation
1. 1,2-dihydrodihydroxybenzoate dehydrogenase, EC 1.3.1.25
   cis-1,2-dihydroxycyclohexa-3,5-diene-1-carboxylate + NAD+ -> Catechol + CO2 + H+ + NADH  (cytosol)
   Genes: WP_001112174.1
2. 4-Carboxy-2-hydroxymuconate semialdehyde Hydrolase
   4-Carboxy-2-hydroxymuconate semialdehyde + H2O <-> 4-Carboxy-2-oxo-4-pentenoate + Formate + H+  (cytosol)
   Genes: F514_RS40110 or WP_001098923.1

C5-branched dibasic acid metabolism
1. (3S)-citryl-CoA oxaloacetate-lyase (acetyl-CoA-forming)
   (3S)-Citryl-CoA <-> Acetyl-CoA + H+ + Oxaloacetate  (cytosol)
   Genes: WP_000478653.1 or F514_RS32650

Oxidative phosphorylation
1. Cytochrome c peroxidase, EC 1.11.1.5
   2 Ferrocytochrome C + Hydrogen peroxide + 2 H+ -> 2 Ferricytochrome c + 2 H2O  (cytosol)
   Genes: WP_000724476.1
2. Inorganic Diphosphatase, EC 3.6.1.1
   H2O + Diphosphate -> H+ + 2 phosphate  (cytosol)
   Genes: (F514_RS28875 or WP_000055079.1) or WP_001231950.1

Biosynthesis of siderophore group nonribosomal peptides
1. isochorismatase, EC 3.3.2.1
   H2O + Isochorismate -> 2,3-Dihydro-2,3-dihydroxybenzoate + Pyruvate  (cytosol)
   Genes: F514_RS39065 or WP_001007164.1
2. 2,3-dihydro-2,3-dihydroxybenzoate dehydrogenase, EC 1.3.1.28
   2,3-Dihydro-2,3-dihydroxybenzoate + NAD+ <-> 2,3-Dihydroxybenzoate + H+ + NADH  (cytosol)
   Genes: F514_RS39070

Nicotine degradation
1. 2,6-dihydroxypseudooxynicotine hydrolase
   2,6-Dihydroxypseudooxynicotine + H2O <-> 2,6-Dihydroxypyridine + 4-Methylaminobutyrate + H+  (cytosol)
   Genes: WP_001098923.1 or F514_RS40110
2. 2,3-Dimethylmalate pyruvate-lyase
   2,3-Dimethylmalate <-> Propionate + Pyruvate  (cytosol)
   Genes: WP_000640013.1

tRNA Charging
1. glutamyl-tRNA reductase, EC 1.2.1.70
   L-Glutamyl-tRNA(Glu) + H+ + NADPH -> L-Glutamate 1-semialdehyde + NADP+ + tRNA (Glu)  (cytosol)
   Genes: WP_000173208.1 or F514_RS35525
2. Glutamyl-tRNA synthetase, EC 6.1.1.17
   ATP + L-glutamate + tRNA (Glu) -> AMP + L-Glutamyl-tRNA(Glu) + Diphosphate  (cytosol)
   Genes: F514_RS30270

Inorganic ion metabolism
1. Hg:NADP+ oxidoreductase
   Mercury + NADP+ <-> H+ + Hg2+ + NADPH  (cytosol)
   Genes: F514_RS40235

Xylene degradation
1. 2-Hydroxy-6-oxo-7-methylocta-2,4-dienoate acylhydrolase
   2-Hydroxy-6-oxo-7-methylocta-2,4-dienoate + H2O <-> H+ + Isobutyrate, 2-Methylpropanoate + 2-Oxopent-4-enoate  (cytosol)
   Genes: F514_RS40110 or WP_001098923.1
2. 2-hydroxymuconic semi-aldehyde (m-xylene)
   Acetate + H+ + 2-Oxopent-4-enoate <-> 2-Hydroxy-6-oxo-hept-2,4-dienoate + H2O  (cytosol)
   Genes: WP_001098923.1 or F514_RS40110

Arachidonic acid metabolism
1. Glutathione Peroxidase, EC 1.11.1.9
   5(S)-HPETE(1-) + 2 Reduced glutathione -> 5(S)-HETE + Oxidized glutathione + H2O  (cytosol)
   Genes: F514_RS33345 or WP_001181566.1

Limonene and pinene degradation
1. cis-2-Methyl-5-isopropylhexa-2,5-dienal dehydrogenase
   cis-2-Methyl-5-isopropylhexa-2,5-dienal + H2O + NAD+ <-> cis-2-Methyl-5-isopropylhexa-2,5-dienoic acid + 2 H+ + NADH  (cytosol)
   Genes: F514_RS42420 or WP_001289141.1 or WP_000799940.1
2. trans-2-Methyl-5-isopropylhexa-2,5-dienal dehydrogenase
   H2O + NAD+ + trans-2-Methyl-5-isopropylhexa-2,5-dienal <-> 2 H+ + NADH + trans-2-Methyl-5-isopropylhexa-2,5-dienoic acid  (cytosol)
   Genes: WP_000799940.1 or WP_001289141.1 or F514_RS42420

Naphthalene degradation
1. Spore photoproduct lyase (EC 4.1.99.-)
   2-Methylnaphthalene + Fumarate -> Naphthyl-2-methyl-succinic acid  (cytosol)
   Genes: WP_001076978.1
2. Acetyl-CoA:acetoacetyl-CoA transferase, alpha subunit (EC 2.8.3.8), EC 2.8.3.-
   Naphthyl-2-methyl-succinic acid + Succinyl-CoA <-> Naphthyl-2-methyl-succinyl-CoA + Succinate  (cytosol)
   Genes: F514_RS33425 and F514_RS33425

D-Arginine and D-ornithine metabolism
1. Ornithine racemase
   Ornithine <-> D-ornithinium(1+)  (cytosol)
   Genes: F514_RS27720 or F514_RS30410

Oxalate metabolism
1. Oxalate:CoA ligase (AMP-forming), EC 6.2.1.8
   ATP + CoA + H+ + oxalate(2-) <-> AMP + oxalyl-CoA + Diphosphate  (cytosol)
   Genes: F514_RS40140 or WP_000153653.1

Cyanoamino acid metabolism
1. (Z)-phenylacetaldehyde-oxime hydro-lyase
   (Z)-Phenylacetaldehyde oxime <-> Benzyl cyanide + H2O  (cytosol)
   Genes: WP_000197892.1 or F514_RS27355 or F514_RS35675

Aminophosphonate metabolism
1. phosphonoacetaldehyde hydrolase, EC 3.11.1.1
   H2O + Phosphonoacetaldehyde -> Acetaldehyde + phosphate  (cytosol)
   Genes: WP_001079739.1 or F514_RS38310

Histone phosphorylation
1. ATP:protein-L-histidine N(pi)-phosphotransferase
   ATP + Protein histidine -> ADP + H+ + Protein N-pros-phosphohistidine  (cytosol)
   Genes: F514_RS30655 or WP_000095689.1 or F514_RS47070

CoA catabolism
1. (R)-Pantetheine Amidohydrolase, EC 3.5.1.92
   H2O + pantetheine -> cysteaminium + (R)-Pantothenate  (cytosol)
   Genes: F514_RS33185 or WP_000368450.1
2. ATP:Pantothenate 4-Phosphotransferase, EC 2.7.1.33
   N-[(R)-pantothenoyl]-L-cysteinate + ATP <-> N-((R)-4-Phosphopantothenoyl)-L-cysteine + ADP + H+  (cytosol)
   Genes: F514_RS36640

Lipoate metabolism
1. RE1944, EC 2.3.1.65
   ATP + Lipoate <-> lipoyl-AMP(1-) + Diphosphate  (cytosol)
   Genes: F514_RS43695 or F514_RS43690

Phosphatidylinositol phosphate metabolism
1. RE3270C
   H2O + 1-phosphatidyl-1D-myo-inositol 3-phosphate(3-) <-> 1-phosphatidyl-1D-myo-inositol(1-) + phosphate  (cytosol)
   Genes: WP_000106854.1

Carbon fixation in photosynthetic organisms
1. Sedoheptulose 1,7-bisphosphate 1-phosphohydrolase
   H2O + Sedoheptulose 1,7-bisphosphate -> phosphate + Sedoheptulose 7-phosphate  (cytosol)
   Genes: F514_RS40340

Isoquinoline alkaloid biosynthesis
1. S-Adenosyl-L-methionine:unsaturated-phospholipid methyltransferase
   S-Adenosyl-L-methionine + Phospholipid olefinic fatty acid <-> S-Adenosyl-L-homocysteine + H+ + Phospholipid methylene fatty acid  (cytosol)
   Genes: F514_RS27780

Bile acid synthesis
1. Alcohol Dehydrogenase Bile Acid Biosynthesis
   NAD+ + 5beta-cholestane-3alpha,7alpha,26-triol <-> H+ + NADH + 3alpha,7alpha-dihydroxy-5beta-cholestan-26-al  (cytosol)
   Genes: F514_RS29210 or F514_RS34480 or WP_000152567.1 or WP_000864936.1 or F514_RS35390